One subsystem of blankName (saracardoso/Metabolic_Models), a genome-scale metabolic model of Homo sapiens: 45 reactions and 44 genes.

1. MAR07200, EC 2.4.2.26
   [protein]-L-serine + UDP-xylose → H+ + UDP + Xyl-L-Ser-[protein]  (endoplasmic reticulum)
   Genes: XYLT2 or XYLT1
   KEGG R05925; MetaNetX MNXR105263, MNXR109949

2. MAR07202, EC 2.4.1.133
   UDP-galactose + Xyl-L-Ser-[protein] → Gal-Xyl-L-Ser-[protein] + H+ + UDP  (Golgi apparatus)
   Genes: B4GALT7
   KEGG R05926; MetaNetX MNXR100017, MNXR109950

3. MAR07203, EC 2.4.1.134
   Gal-Xyl-L-Ser-[protein] + UDP-galactose → Gal2-Xyl-L-Ser-[protein] + H+ + UDP  (Golgi apparatus)
   Genes: B3GALT6
   KEGG R05927; MetaNetX MNXR100016

4. MAR07205, EC 2.4.1.135
   Gal2-Xyl-L-Ser-[protein] + UDP-glucuronate → 3-beta-D-glucuronosyl-3-beta-D-galactosyl-4-beta-D-galactosyl-O-beta-D-xylosylprotein + H+ + UDP  (Golgi apparatus)
   Genes: B3GAT1 or B3GAT2 or B3GAT3
   KEGG R05928; MetaNetX MNXR100174, MNXR108999

5. MAR07206, EC 2.4.1.174
   3-beta-D-glucuronosyl-3-beta-D-galactosyl-4-beta-D-galactosyl-O-beta-D-xylosylprotein + UDP-N-acetyl-D-galactosamine → chondroitin sulfate precursor (GalNAc-GlcA-(Gal)2-Xyl-L-Ser (protein)) + H+ + UDP  (Golgi apparatus)
   Genes: CSGALNACT1 or CSGALNACT2
   KEGG R05929; MetaNetX MNXR109951, MNXR99995

6. MAR07491, EC 2.8.2.5, 2.8.2.35
   chondroitin sulfate precursor (GalNAc-GlcA-(Gal)2-Xyl-L-Ser (protein)) + 2 PAPS → chondroitin sulfate A (GalNAc4S-GlcA), B (IdoA2S-GalNAc4S), and E (GalNAc4,6diS-GlcA), precursor 1 + 2 H+ + 2 PAP  (Golgi apparatus)
   Genes: CHST12 or CHST14 or CHST11 or CHST13
   MetaNetX MNXR104173

7. MAR07492, EC 2.8.2.17
   chondroitin sulfate A (GalNAc4S-GlcA), B (IdoA2S-GalNAc4S), and E (GalNAc4,6diS-GlcA), precursor 1 + 2 PAPS → chondroitin sulfate E (GalNAc4,6diS-GlcA), precursor 2 + 2 H+ + 2 PAP  (Golgi apparatus)
   Genes: CHST7
   MetaNetX MNXR104197

8. MAR07493, EC 2.4.1.175, 2.4.1.226
   chondroitin sulfate E (GalNAc4,6diS-GlcA), precursor 2 + UDP-glucuronate → chondroitin sulfate E (GalNAc4,6diS-GlcA), precursor 3 + H+ + UDP  (Golgi apparatus)
   Genes: CHPF2 or CHPF or CHSY1 or CHSY3
   MetaNetX MNXR100169

9. MAR07494, EC 2.4.1.226
   chondroitin sulfate E (GalNAc4,6diS-GlcA), precursor 3 + UDP-N-acetylglucosamine → chondroitin sulfate E (GalNAc4,6diS-GlcA), precursor 4 + H+ + UDP  (Golgi apparatus)
   Genes: CHPF or CHSY1 or CSGALNACT1 or CSGALNACT2 or CHSY3
   MetaNetX MNXR100000

10. MAR07551
   chondroitin sulfate E (GalNAc4,6diS-GlcA), precursor 4 + PAPS → chondroitin sulfate E (GalNAc4,6diS-GlcA), precursor 5a + H+ + PAP  (Golgi apparatus)
   Genes: CHST12 or CHST14 or CHST11 or CHST13
   MetaNetX MNXR104175

11. MAR07553, EC 2.8.2.17
   chondroitin sulfate E (GalNAc4,6diS-GlcA), precursor 5a + PAPS → chondroitin sulfate E (GalNAc4,6diS-GlcA) proteoglycan + H+ + PAP  (Golgi apparatus)
   Genes: CHST7
   MetaNetX MNXR104198

12. MAR07552, EC 2.8.2.17, 2.8.2.33
   chondroitin sulfate E (GalNAc4,6diS-GlcA), precursor 4 + PAPS → chondroitin sulfate E (GalNAc4,6diS-GlcA), precursor 5b + H+ + PAP  (Golgi apparatus)
   Genes: CHST3 or CHST7 or CHST15
   MetaNetX MNXR104199 Closed in the default model.

13. MAR07554
   chondroitin sulfate E (GalNAc4,6diS-GlcA), precursor 5b + PAPS → chondroitin sulfate E (GalNAc4,6diS-GlcA) proteoglycan + H+ + PAP  (Golgi apparatus)
   Evidence: PMID 10956661
   MetaNetX MNXR104177 Closed in the default model.

14. MAR07495, EC 2.4.1.175, 2.4.1.226
   chondroitin sulfate A (GalNAc4S-GlcA), B (IdoA2S-GalNAc4S), and E (GalNAc4,6diS-GlcA), precursor 1 + UDP-glucuronate → chondroitin sulfate A (GalNAc4S-GlcA) and B (IdoA2S-GalNAc4S), precursor 2 + H+ + UDP  (Golgi apparatus)
   Genes: CHPF2 or CHPF or CHSY1 or CHSY3
   MetaNetX MNXR100166 Closed in the default model.

15. MAR07496, EC 2.4.1.226
   chondroitin sulfate A (GalNAc4S-GlcA) and B (IdoA2S-GalNAc4S), precursor 2 + UDP-N-acetylglucosamine → chondroitin sulfate A (GalNAc4S-GlcA) and B (IdoA2S-GalNAc4S), precursor 3 + H+ + UDP  (Golgi apparatus)
   Genes: CHPF or CHSY1 or CSGALNACT1 or CSGALNACT2 or CHSY3
   MetaNetX MNXR99997 Closed in the default model.

16. MAR07497
   chondroitin sulfate A (GalNAc4S-GlcA) and B (IdoA2S-GalNAc4S), precursor 3 → chondroitin sulfate B (IdoA2S-GalNAc4S), precursor 4  (Golgi apparatus)
   MetaNetX MNXR100164 Closed in the default model.

17. MAR07509, EC 2.8.2.5, 2.8.2.35
   chondroitin sulfate B (IdoA2S-GalNAc4S), precursor 4 + PAPS → chondroitin sulfate B (IdoA2S-GalNAc4s), precursor 5 + H+ + PAP  (Golgi apparatus)
   Genes: CHST12 or CHST14 or CHST11 or CHST13
   MetaNetX MNXR104178 Closed in the default model.

18. MAR07510, EC 5.1.3.19, 2.8.2.-
   chondroitin sulfate B (IdoA2S-GalNAc4s), precursor 5 + PAPS → chondroitin sulfate B - dermatan sulfate (IdoA2S-GalNAc4S) proteoglycan + H+ + PAP  (Golgi apparatus)
   Genes: DSE or UST
   MetaNetX MNXR104157 Closed in the default model.

19. MAR07498
   chondroitin sulfate A (GalNAc4S-GlcA) and B (IdoA2S-GalNAc4S), precursor 3 + PAPS → chondroitin sulfate A (GalNAc4S-GlcA) proteoglycan + H+ + PAP  (Golgi apparatus)
   Genes: CHST12 or CHST14 or CHST11 or CHST13
   MetaNetX MNXR104174 Closed in the default model.

20. MAR07519, EC 2.8.2.17, 2.8.2.33
   chondroitin sulfate precursor (GalNAc-GlcA-(Gal)2-Xyl-L-Ser (protein)) + 2 PAPS → chondroitin sulfate C (GalNAc6S-GlcA) and D (GlcNAc6S-GlcA2S), precursor 1 + 2 H+ + 2 PAP  (Golgi apparatus)
   Genes: CHST3 or CHST7 or CHST15
   MetaNetX MNXR104193 Closed in the default model.

21. MAR07490
   chondroitin sulfate C (GalNAc6S-GlcA) and D (GlcNAc6S-GlcA2S), precursor 1 + 2 PAPS → chondroitin sulfate E (GalNAc4,6diS-GlcA), precursor 2 + 2 H+ + 2 PAP  (Golgi apparatus)
   MetaNetX MNXR104176 Closed in the default model.

22. MAR07520, EC 2.4.1.175, 2.4.1.226
   chondroitin sulfate C (GalNAc6S-GlcA) and D (GlcNAc6S-GlcA2S), precursor 1 + UDP-glucuronate → chondroitin sulfate C (GalNAc6S-GlcA), precursor 2 + H+ + UDP  (Golgi apparatus)
   Genes: CHPF2 or CHPF or CHSY1 or CHSY3
   MetaNetX MNXR100167 Closed in the default model.

23. MAR07521, EC 2.4.1.226
   chondroitin sulfate C (GalNAc6S-GlcA), precursor 2 + UDP-N-acetylglucosamine → chondroitin sulfate C (GalNAc6S-GlcA), precursor 3 + H+ + UDP  (Golgi apparatus)
   Genes: CHPF or CHSY1 or CSGALNACT1 or CSGALNACT2 or CHSY3
   MetaNetX MNXR99998 Closed in the default model.

24. MAR07522, EC 2.8.2.17, 2.8.2.33
   chondroitin sulfate C (GalNAc6S-GlcA), precursor 3 + PAPS → chondroitin sulfate C (GalNAc6S-GlcA) proteoglycan + H+ + PAP  (Golgi apparatus)
   Genes: CHST3 or CHST7 or CHST15
   MetaNetX MNXR104195 Closed in the default model.

25. MAR07534, EC 2.8.2.-
   chondroitin sulfate C (GalNAc6S-GlcA) and D (GlcNAc6S-GlcA2S), precursor 1 + PAPS → chondroitin sulfate D (GlcNAc6S-GlcA2S) precursor 2 + H+ + PAP  (Golgi apparatus)
   Genes: UST
   MetaNetX MNXR104155 Closed in the default model.

26. MAR07535, EC 2.4.1.175, 2.4.1.226
   chondroitin sulfate D (GlcNAc6S-GlcA2S) precursor 2 + UDP-glucuronate → chondroitin sulfate D (GlcNAc6S-GlcA2S), precursor 3 + H+ + UDP  (Golgi apparatus)
   Genes: CHPF2 or CHPF or CHSY1 or CHSY3
   MetaNetX MNXR100168 Closed in the default model.

27. MAR07536, EC 2.4.1.226
   chondroitin sulfate D (GlcNAc6S-GlcA2S), precursor 3 + UDP-N-acetylglucosamine → chondroitin sulfate D (GlcNAc6S-GlcA2S), precursor 4 + H+ + UDP  (Golgi apparatus)
   Genes: CHPF or CHSY1 or CSGALNACT1 or CSGALNACT2 or CHSY3
   MetaNetX MNXR99999 Closed in the default model.

28. MAR07537, EC 2.8.2.17, 2.8.2.33
   chondroitin sulfate D (GlcNAc6S-GlcA2S), precursor 4 + PAPS → chondroitin sulfate D (GlcNAc6S-GlcA2S), precursor 5 + H+ + PAP  (Golgi apparatus)
   Genes: CHST3 or CHST7 or CHST15
   MetaNetX MNXR104196 Closed in the default model.

29. MAR07538, EC 2.8.2.-
   chondroitin sulfate D (GlcNAc6S-GlcA2S), precursor 5 + PAPS → chondroitin sulfate D (GlcNAc6S-GlcA2S) proteoglycan + H+ + PAP  (Golgi apparatus)
   Genes: UST
   MetaNetX MNXR104156 Closed in the default model.

30. MAR07207, EC 2.4.1.223
   3-beta-D-glucuronosyl-3-beta-D-galactosyl-4-beta-D-galactosyl-O-beta-D-xylosylprotein + UDP-N-acetylglucosamine → H+ + heparan sulfate, precursor 1 + UDP  (Golgi apparatus)
   Genes: EXTL3 or EXTL2
   KEGG R05930; MetaNetX MNXR100200, MNXR109952

31. MAR07208, EC 2.4.1.224, 2.4.1.225
   heparan sulfate, precursor 1 + UDP-glucuronate → H+ + heparan sulfate, precursor 2 + UDP  (Golgi apparatus)
   Genes: EXT2 and EXT1
   MetaNetX MNXR100170

32. MAR07209, EC 2.4.1.223, 2.4.1.224, 2.4.1.225
   heparan sulfate, precursor 2 + UDP-N-acetylglucosamine → H+ + heparan sulfate, precursor 3 + UDP  (Golgi apparatus)
   Genes: (EXT2 and EXT1) or EXTL3 or EXTL1
   MetaNetX MNXR100202

33. MAR07210, EC 2.4.1.224, 2.4.1.225
   heparan sulfate, precursor 3 + UDP-glucuronate → H+ + heparan sulfate, precursor 4 + UDP  (Golgi apparatus)
   Genes: EXT2 and EXT1
   MetaNetX MNXR100171

34. MAR07211, EC 2.4.1.223, 2.4.1.224, 2.4.1.225
   heparan sulfate, precursor 4 + UDP-N-acetylglucosamine → H+ + heparan sulfate, precursor 5 + UDP  (Golgi apparatus)
   Genes: (EXT2 and EXT1) or EXTL3 or EXTL1
   MetaNetX MNXR100203

35. MAR07212, EC 2.4.1.224, 2.4.1.225
   heparan sulfate, precursor 5 + UDP-glucuronate → H+ + heparan sulfate, precursor 6 + UDP  (Golgi apparatus)
   Genes: EXT2 and EXT1
   MetaNetX MNXR100172

36. MAR07213, EC 2.4.1.223, 2.4.1.224, 2.4.1.225
   heparan sulfate, precursor 6 + UDP-N-acetylglucosamine → H+ + heparan sulfate, precursor 7 + UDP  (Golgi apparatus)
   Genes: (EXT2 and EXT1) or EXTL3 or EXTL1
   MetaNetX MNXR100204

37. MAR07214, EC 2.4.1.224, 2.4.1.225
   heparan sulfate, precursor 7 + UDP-glucuronate → H+ + heparan sulfate, precursor 8 + UDP  (Golgi apparatus)
   Genes: EXT2 and EXT1
   MetaNetX MNXR100173

38. MAR07215, EC 2.4.1.223, 2.4.1.224, 2.4.1.225
   heparan sulfate, precursor 8 + UDP-N-acetylglucosamine → H+ + heparan sulfate, precursor 9 + UDP  (Golgi apparatus)
   Genes: (EXT2 and EXT1) or EXTL3 or EXTL1
   MetaNetX MNXR100205

39. MAR07216, EC 2.8.2.8
   4 H2O + heparan sulfate, precursor 9 + 4 PAPS → 4 acetate + 4 H+ + heparan sulfate, precursor 10 + 4 PAP  (Golgi apparatus)
   Genes: NDST1 or NDST4 or NDST3 or NDST2 or ENSG00000272916
   MetaNetX MNXR100194

40. MAR07217, EC 5.1.3.17
   heparan sulfate, precursor 10 → heparan sulfate, precursor 11  (Golgi apparatus)
   Genes: GLCE
   KEGG R04389; MetaNetX MNXR100165, MNXR108860

41. MAR07218, EC 2.8.2.-
   heparan sulfate, precursor 11 + 2 PAPS → 2 H+ + heparan sulfate, precursor 12 + 2 PAP  (Golgi apparatus)
   Genes: HS2ST1
   MetaNetX MNXR104158

42. MAR07219, EC 2.8.2.-
   heparan sulfate, precursor 12 + 3 PAPS → 3 H+ + heparan sulfate, precursor 13 + 3 PAP  (Golgi apparatus)
   Genes: HS6ST1 or HS6ST2 or HS6ST3
   MetaNetX MNXR104200

43. MAR07220, EC 2.8.2.23
   heparan sulfate, precursor 13 + PAPS → H+ + heparan sulfate, precursor 14 + PAP  (Golgi apparatus)
   Genes: HS3ST1 or HS3ST4 or HS3ST5
   MetaNetX MNXR104165

44. MAR07221, EC 2.8.2.23, 2.8.2.29
   heparan sulfate, precursor 14 + PAPS → H+ + heparan sulfate, precursor 15 + PAP  (Golgi apparatus)
   Genes: HS3ST2 or HS3ST4 or HS3ST5
   MetaNetX MNXR104166

45. MAR07222, EC 2.8.2.23, 2.8.2.30
   heparan sulfate, precursor 15 + PAPS → H+ + heparan sulfate proteoglycan + PAP  (Golgi apparatus)
   Genes: HS3ST1 or HS3ST3B1 or HS3ST3A1 or HS3ST6 or HS3ST4 or HS3ST5
   MetaNetX MNXR104167

Genes: XYLT2, XYLT1, B4GALT7, B3GALT6, B3GAT1, B3GAT2, B3GAT3, CSGALNACT1, CSGALNACT2, EXTL3, EXTL2, EXT2, EXT1, EXTL1, NDST1, NDST4, NDST3, NDST2, ENSG00000272916, GLCE, HS2ST1, HS6ST1, HS6ST2, HS6ST3, HS3ST1, HS3ST4, HS3ST5, HS3ST2, HS3ST3B1, HS3ST3A1, HS3ST6, CHST12, CHST14, CHST11, CHST13, CHST7, CHPF2, CHPF, CHSY1, CHSY3, DSE, UST, CHST3, CHST15

Subsystem: Chondroitin / heparan sulfate biosynthesis